A KEGG organism pathway
Organism: Yersinia pestis KIM10+ (biovar Mediaevalis) (Prokaryotes > Bacteria > Enterobacteria > Yersinia)
Projected from a reference pathway through KEGG orthologs, so not all of it need apply to this organism.

Genes
- nth (y2080): endonuclease III [K10773; EC 3.2.2.-, 4.2.99.18]
- ung (y1281): uracil-DNA-glycosylase [K03648; EC 3.2.2.27]
- mutY (y3339): adenine glycosylase [K03575; EC 3.2.2.31]
- mutM (y0090): formamidopyrimidine DNA glycosylase [K10563; EC 3.2.2.23, 4.2.99.18]
- y2473: putative DNA repair enzyme [K01247; EC 3.2.2.21]
- tag (y4091): 3-methyl-adenine DNA glycosylase I [K01246; EC 3.2.2.20]
- xthA (y2153): exonuclease III [K01142; EC 3.1.11.2]
- nfo (y2879): endonuclease IV [K01151; EC 3.1.21.2]
- polA (y3811): DNA polymerase I [K02335; EC 2.7.7.7]
- recJ (y3274): ssDNA exonuclease [K07462; EC 3.1.-.-]
- y0100: putative enzyme [K01972; EC 6.5.1.2]
- lig (y1492): DNA ligase [K01972; EC 6.5.1.2]

The pathway described above: Base excision repair - Yersinia pestis KIM10+ (biovar Mediaevalis)
KEGG pathway ypk03410
Class: Genetic Information Processing > Replication and repair
